A KEGG organism pathway
Organism: Pseudomonas solani PSBB082 (Prokaryotes > Bacteria > other Gammaproteobacteria > Pseudomonas)
Genes are placed on KEGG's reference pathway by orthology. The organism may not use every step.
Only part of this genome's gene assignments is listed here.

Reaction sequence 1:
Step 1: Pyruvate + Thiamin diphosphate => 2-(alpha-Hydroxyethyl)thiamine diphosphate. Pyruvate + Thiamin diphosphate <=> 2-(alpha-Hydroxyethyl)thiamine diphosphate + CO2 (R00014, EC 1.2.4.1). Catalysed by pyruvate dehydrogenase E1 component: aceE (ACSC9U_22805).
Step 2: 2-(alpha-Hydroxyethyl)thiamine diphosphate + Enzyme N6-(lipoyl)lysine <=> [Dihydrolipoyllysine-residue acetyltransferase] S-acetyldihydrolipoyllysine + Thiamin diphosphate (R03270, EC 1.2.4.1). Catalysed by pyruvate dehydrogenase E1 component: aceE.
Step 3: [Dihydrolipoyllysine-residue acetyltransferase] S-acetyldihydrolipoyllysine <=> Acetyl-CoA + Enzyme N6-(dihydrolipoyl)lysine. Acetyl-CoA + Enzyme N6-(dihydrolipoyl)lysine <=> CoA + [Dihydrolipoyllysine-residue acetyltransferase] S-acetyldihydrolipoyllysine (R02569, EC 2.3.1.12). Catalysed by pyruvate dehydrogenase E2 component (dihydrolipoyllysine-residue acetyltransferase): aceF (ACSC9U_22810).
Alternative to steps 1-3: Pyruvate => Acetyl-CoA. Pyruvate + CoA + NAD+ <=> Acetyl-CoA + CO2 + NADH + H+ (R00209, EC 1.2.1.104). Catalysed by pyruvate dehydrogenase E1 component: aceE; dihydrolipoyl dehydrogenase: lpdA (ACSC9U_06135), lpdA (ACSC9U_09890); pyruvate dehydrogenase E2 component (dihydrolipoyllysine-residue acetyltransferase): aceF.
Step 4: Enzyme N6-(dihydrolipoyl)lysine <=> Enzyme N6-(lipoyl)lysine. Enzyme N6-(dihydrolipoyl)lysine + NAD+ <=> Enzyme N6-(lipoyl)lysine + NADH + H+ (R07618, EC 1.8.1.4). Catalysed by dihydrolipoyl dehydrogenase: lpdA.

Further reactions:
Acetyl-CoA <=> Acetyl phosphate. Acetyl-CoA + Orthophosphate <=> CoA + Acetyl phosphate (R00230, EC 2.3.1.8). Catalysed by phosphate acetyltransferase: pta (ACSC9U_00590).
Phosphoenolpyruvate => Pyruvate. ATP + Pyruvate <=> ADP + Phosphoenolpyruvate (R00200, EC 2.7.1.40). Catalysed by pyruvate kinase: pyk (ACSC9U_14515), pyk (ACSC9U_19210).
Acetyl-CoA => Malonyl-CoA. ATP + Acetyl-CoA + HCO3- <=> ADP + Orthophosphate + Malonyl-CoA (R00742, EC 6.4.1.2). Catalysed by acetyl-CoA carboxylase, biotin carboxylase subunit: accC (ACSC9U_21990); acetyl-CoA carboxylase carboxyl transferase subunit beta: accD (ACSC9U_16860).
Phosphoenolpyruvate => Pyruvate. Nucleoside triphosphate + Pyruvate <=> NDP + Phosphoenolpyruvate (R02320, EC 2.7.1.40). Catalysed by pyruvate kinase: pyk.
Acetaldehyde <=> Acetate. Acetaldehyde + NADP+ + H2O <=> Acetate + NADPH + H+ (R00711, EC 1.2.1.-). Catalysed by aldehyde dehydrogenase: exaC (ACSC9U_04470), exaC (ACSC9U_21320).
Methylglyoxal => Pyruvate. Methylglyoxal + NAD+ + H2O <=> Pyruvate + NADH + H+ (R00203, EC 1.2.1.22). Catalysed by lactaldehyde dehydrogenase / glycolaldehyde dehydrogenase: aldA (ACSC9U_04480).
(S)-Lactaldehyde => (S)-Lactate. (S)-Lactaldehyde + NAD+ + H2O <=> (S)-Lactate + NADH + H+ (R01446, EC 1.2.1.22). Catalysed by lactaldehyde dehydrogenase / glycolaldehyde dehydrogenase: aldA.

This pathway is Pyruvate metabolism - Pseudomonas solani PSBB082.
KEGG pathway psob00620
Class: Metabolism > Carbohydrate metabolism

Modules complete in this genome:
Pyruvate oxidation, pyruvate => acetyl-CoA (M00307)
